Transport [erm, n] in Saccharomyces cerevisiae S288C
Subsystem of Model Exported from COBRA Toolbox (hongzhonglu/yeast_GEM_multi_omics_analysis), a genome-scale metabolic model of Saccharomyces cerevisiae S288C. It holds 8 reactions.

1. 1-phosphatidyl-1D-myo-inositol (1-16:0, 2-16:1) transport, ER membrane-nucleus (r_3929)
   1-phosphatidyl-1D-myo-inositol (1-16:0, 2-16:1) (s_3118) <=> 1-phosphatidyl-1D-myo-inositol (1-16:0, 2-16:1) (s_3376)  (cytoplasm)

2. 1-phosphatidyl-1D-myo-inositol (1-16:1, 2-16:1) transport, ER membrane-nucleus (r_3930)
   1-phosphatidyl-1D-myo-inositol (1-16:1, 2-16:1) (s_3119) <=> 1-phosphatidyl-1D-myo-inositol (1-16:1, 2-16:1) (s_3378)  (cytoplasm)

3. 1-phosphatidyl-1D-myo-inositol (1-18:0, 2-16:1) transport, ER membrane-nucleus (r_3931)
   1-phosphatidyl-1D-myo-inositol (1-18:0, 2-16:1) (s_3120) <=> 1-phosphatidyl-1D-myo-inositol (1-18:0, 2-16:1) (s_3380)  (cytoplasm)

4. 1-phosphatidyl-1D-myo-inositol (1-18:1, 2-16:1) transport, ER membrane-nucleus (r_3932)
   1-phosphatidyl-1D-myo-inositol (1-18:1, 2-16:1) (s_3121) <=> 1-phosphatidyl-1D-myo-inositol (1-18:1, 2-16:1) (s_3382)  (cytoplasm)

5. 1-phosphatidyl-1D-myo-inositol (1-16:0, 2-18:1) transport, ER membrane-nucleus (r_3933)
   1-phosphatidyl-1D-myo-inositol (1-16:0, 2-18:1) (s_3122) <=> 1-phosphatidyl-1D-myo-inositol (1-16:0, 2-18:1) (s_3384)  (cytoplasm)

6. 1-phosphatidyl-1D-myo-inositol (1-16:1, 2-18:1) transport, ER membrane-nucleus (r_3934)
   1-phosphatidyl-1D-myo-inositol (1-16:1, 2-18:1) (s_3123) <=> 1-phosphatidyl-1D-myo-inositol (1-16:1, 2-18:1) (s_3386)  (cytoplasm)

7. 1-phosphatidyl-1D-myo-inositol (1-18:0, 2-18:1) transport, ER membrane-nucleus (r_3935)
   1-phosphatidyl-1D-myo-inositol (1-18:0, 2-18:1) (s_3124) <=> 1-phosphatidyl-1D-myo-inositol (1-18:0, 2-18:1) (s_3388)  (cytoplasm)

8. 1-phosphatidyl-1D-myo-inositol (1-18:1, 2-18:1) transport, ER membrane-nucleus (r_3936)
   1-phosphatidyl-1D-myo-inositol (1-18:1, 2-18:1) (s_3125) <=> 1-phosphatidyl-1D-myo-inositol (1-18:1, 2-18:1) (s_3390)  (cytoplasm)